PC (cumbof/muODE): reductive monocarboxylic acid cycle
Organism: an organism or community that the file does not name
3 reactions and 1 gene.

1. propanoyl-CoA:formate C-propanoyltransferase (rxn04794_c0), EC 2.3.1.-, 2.3.1.54
   CoA + 2-Oxobutyrate → Formate + Propionyl-CoA  (cytosol)
   Genes: CP102288_1_510

2. Acetyl-CoA:formate C-acetyltransferase (rxn00157_c0), EC 2.3.1.54
   Pyruvate + CoA → Acetyl-CoA + Formate  (cytosol)
   Genes: CP102288_1_510

3. pyruvate ferredoxin oxidoreductase (rxn05938_c0), EC 1.2.7.1
   CO2 + H+ + Acetyl-CoA + 2 Reducedferredoxin ⇌ Pyruvate + CoA + 2 Oxidizedferredoxin  (cytosol)